aromatic biogenic amine degradation (bacteria) in an organism or community that the file does not name
Subsystem of Caccovivens_sp930990975_corn_gapFilled_adapted (ParkinsonLab/Chicken_microbiome), a genome-scale metabolic model of an organism or community that the file does not name. It holds 25 reactions and 1 gene.
The model file names no subsystems; reactions are grouped by the subsystem or pathway that their identifiers have in BiGG, VMH, KEGG or MetaCyc, so a group may be only a fragment of its pathway.

1. 2,5-dioxopentanoate:NADP+ 5-oxidoreductase (rxn00196_c0), EC 1.2.1.3, 1.1.1.70
   H2O + NADP + 2,5-Dioxopentanoate <=> 2 H+ + NADPH + 2-Oxoglutarate  (cytosol)
   Genes: k141_60_67386_66049

2. Acetaldehyde:NAD+ oxidoreductase (rxn00506_c0), EC 1.2.1.3, 1.1.1.70
   H2O + NAD + Acetaldehyde => 2 H+ + Acetate + NADH  (cytosol)
   Genes: k141_60_67386_66049

3. 3-aminopropanal:NAD+ oxidoreductase (rxn00653_c0), EC 1.2.1.3, 1.1.1.70
   2 H+ + NADH + beta-Alanine <=> H2O + NAD + 3-Aminopropanal  (cytosol)
   Genes: k141_60_67386_66049

4. D-Glyceraldehyde:NAD+ oxidoreductase (rxn01286_c0), EC 1.2.1.3, 1.1.1.70
   H2O + NAD + D-Glyceraldehyde => 2 H+ + NADH + Glycerate  (cytosol)
   Genes: k141_60_67386_66049

5. 4-Aminobutyraldehyde:NAD+ oxidoreductase (rxn01459_c0), EC 1.2.1.3, 1.1.1.70
   H2O + NADP + 4-Aminobutanal => 2 H+ + NADPH + GABA  (cytosol)
   Genes: k141_60_67386_66049

6. 4-aminobutanal:NAD+ 1-oxidoreductase (rxn01851_c0), EC 1.2.1.3, 1.1.1.70
   H2O + NAD + 4-Aminobutanal => 2 H+ + NADH + GABA  (cytosol)
   Genes: k141_60_67386_66049

7. Indole-3-acetaldehyde:NAD+ oxidoreductase (rxn01937_c0), EC 1.2.1.3, 1.1.1.70
   H2O + NAD + Indoleacetaldehyde <=> 2 H+ + NADH + Indoleacetate  (cytosol)
   Genes: k141_60_67386_66049

8. 2-Propyn-1-al:NAD+ oxidoreductase (rxn02106_c0), EC 1.2.1.3, 1.1.1.70
   H2O + NAD + 2-Propyn-1-al <=> 2 H+ + NADH + Propynoate  (cytosol)
   Genes: k141_60_67386_66049

9. D-Glucuronolactone:NAD+ oxidoreductase (rxn02122_c0), EC 1.2.1.3, 1.1.1.70
   2 H2O + NAD + Glucurone => 3 H+ + NADH + D-Glucarate  (cytosol)
   Genes: k141_60_67386_66049

10. 4-Trimethylammoniobutanal:NAD+ 1-oxidoreductase (rxn02350_c0), EC 1.2.1.3, 1.1.1.70
   H2O + NAD + 4-Trimethylammoniobutanal <=> 2 H+ + NADH + gamma-butyrobetaine  (cytosol)
   Genes: k141_60_67386_66049

11. 3,4-Dihydroxyphenylacetaldehyde:NAD+ oxidoreductase (rxn02364_c0), EC 1.2.1.3, 1.1.1.70
   H2O + NAD + Protocatechuatealdehyde <=> 2 H+ + NADH + Homoprotocatechuate  (cytosol)
   Genes: k141_60_67386_66049

12. (S)-Methylmalonate semialdehyde:NAD+ oxidoreductase (rxn02729_c0), EC 1.2.1.3, 1.1.1.70
   H2O + NAD + 3-Oxo-2-methylpropanoate <=> 2 H+ + NADH + Methylmalonate  (cytosol)
   Genes: k141_60_67386_66049

13. Imidazole acetaldehyde:NAD+ oxidoreductase (rxn02853_c0), EC 1.2.1.3, 1.1.1.70
   H2O + NAD + Imidazole acetaldehyde <=> 2 H+ + NADH + 4-Imidazoleacetate  (cytosol)
   Genes: k141_60_67386_66049

14. 3alpha,7alpha-Dihydroxy-5beta-cholestan-26-al:NAD+ oxidoreductase (rxn03106_c0), EC 1.2.1.3, 1.1.1.70
   H2O + NAD + 3alpha,7alpha-Dihydroxy-5beta-cholestan-26-al <=> 2 H+ + NADH + 3alpha,7alpha-Dihydroxy-5beta-cholestanate  (cytosol)
   Genes: k141_60_67386_66049

15. 3,4-Dihydroxymandelaldehyde:NAD+ oxidoreductase (rxn03335_c0), EC 1.2.1.3, 1.1.1.70
   H2O + NAD + 3,4-Dihydroxymandelaldehyde <=> 2 H+ + NADH + Dihydroxymandelic acid  (cytosol)
   Genes: k141_60_67386_66049

16. 3-Methoxy-4-hydroxyphenylglycolaldehyde:NAD+ oxidoreductase (rxn03343_c0), EC 1.2.1.3, 1.1.1.70
   H2O + NAD + 3-Methoxy-4-hydroxyphenylglycolaldehyde <=> 2 H+ + NADH + Vanillylmandelic acid  (cytosol)
   Genes: k141_60_67386_66049

17. 5-Hydroxyindoleacetaldehyde:NAD+ oxidoreductase (rxn03354_c0), EC 1.2.1.3, 1.1.1.70
   H2O + NAD + 5-Hydroxyindoleacetaldehyde <=> 2 H+ + NADH + 5-Hydroxyindoleacetate  (cytosol)
   Genes: k141_60_67386_66049

18. N4-Acetylaminobutanal:NAD+ oxidoreductase (rxn03423_c0), EC 1.2.1.3, 1.1.1.70
   H2O + NAD + N4-Acetylaminobutanal <=> 2 H+ + NADH + 4-Acetamidobutanoate  (cytosol)
   Genes: k141_60_67386_66049

19. Chloroacetaldehyde:NAD+ oxidoreductase (rxn03598_c0), EC 1.2.1.3, 1.1.1.70
   H2O + NAD + 2-Chloroethanal <=> 2 H+ + NADH + Chloroacetic acid  (cytosol)
   Genes: k141_60_67386_66049

20. Aldehyde:NAD+ oxidoreductase (rxn04234_c0), EC 1.2.1.3, 1.1.1.70
   H2O + NAD + Perillaldehyde <=> 2 H+ + NADH + Perillic acid  (cytosol)
   Genes: k141_60_67386_66049

21. 1-octanal dehydrogenase (NAD+) (rxn09975_c0), EC 1.2.1.3, 1.1.1.70
   H2O + NAD + octanal <=> 2 H+ + NADH + octanoate  (cytosol)
   Genes: k141_60_67386_66049

22. fatty aldehyde dehydrogenase (rxn19124_c0), EC 1.2.1.3, 1.1.1.70
   H2O + NAD + 1-Octanal <=> 2 H+ + NADH + octanoate  (cytosol)
   Genes: k141_60_67386_66049

23. aldehyde dehydrogenase, putative / antiquitin, putative (rxn31363_c0), EC 1.2.1.3, 1.1.1.70
   H2O + NADP + Acetaldehyde => 2 H+ + NADPH + Acetate  (cytosol)
   Genes: k141_60_67386_66049

24. 3-Butyn-1-al:NAD+ oxidoreductase (rxn33160_c0), EC 1.2.1.3, 1.1.1.70
   H2O + NAD + 3-Butyn-1-al <=> 2 H+ + NADH + 3-Butynoate  (cytosol)
   Genes: k141_60_67386_66049

25. ALDEHYDE DEHYDROGENASE (rxn38862_c0), EC 1.2.1.3, 1.1.1.70
   H2O + NAD + 2-Oxopropanal => 2 H+ + Pyruvate + NADH  (cytosol)
   Genes: k141_60_67386_66049